AGORA2 Salmonella enterica subsp enterica serovar Enteritidis str 653049 13 19: Flavonoid, isoflavonoid, and polyphenol metabolism
Organism: Salmonella enterica subsp enterica serovar Enteritidis str 653049 13 19
22 reactions and 21 genes.

- S-Adenosyl-L-methionine + zymosterol ⇌ S-Adenosyl-L-homocysteine + Fecosterol + H+ in the cytosol. S-Adenosyl-L-methionine:zymosterol C-methyltransferase, encoded by WP_000816247.1 or SEEE1319_RS44645.
- S-Adenosyl-L-methionine + Cycloartenol ⇌ 24-Methylenecycloartanol + S-Adenosyl-L-homocysteine + H+ in the cytosol. S-Adenosyl-L-methionine: Cycloartenol Methyltransferase, encoded by WP_000816247.1 or SEEE1319_RS44645.
- Protein N6,N6-dimethyl-L-lysine + S-Adenosyl-L-methionine ⇌ Protein N6,N6,N6-trimethyl-L-lysine + S-Adenosyl-L-homocysteine in the cytosol. S-Adenosyl-L-methionine:cytochrome-c-L-lysine N6-methyltransferase, encoded by SEEE1319_RS34675.
- S-Adenosyl-L-methionine + Calmodulin L-lysine ⇌ S-Adenosyl-L-homocysteine + Calmodulin N6-methyl-L-lysine + H+ in the cytosol. S-Adenosyl-L-methionine:calmodulin-L-lysine N6-methyltransferase, encoded by SEEE1319_RS34675.
- 16-Methoxy-2,3-dihydro-3-hydroxytabersonine + S-Adenosyl-L-methionine ⇌ S-Adenosyl-L-homocysteine + Deacetoxyvindoline + H+ in the cytosol. S-adenosyl-L-methionine:16-methoxy-2,3-dihydro-3-hydroxytabersonine N-methyltransferase, encoded by SEEE1319_RS33205 or WP_000805487.1.
- S-Adenosyl-L-methionine + Apigenin ⇌ Acacetin + S-Adenosyl-L-homocysteine + H+ in the cytosol. S-Adenosyl-L-methionine:5,7,4-trihydroxyflavone 4-O-methyltransferase, encoded by SEEE1319_RS34075 or WP_000098879.1.
- Caffeoyl-CoA + Pelargonidin 3,5-di-beta-D-glucoside ⇌ CoA + H+ + Pelargonidin 3-glucoside 5-caffeoylglucoside in the cytosol. hydroxycinnamoyl-CoA:anthocyanidin 3,5-diglucoside 5-O-glucoside-6-O-hydroxycinnamoyltransferase, encoded by SEEE1319_RS24935.
- Caffeoyl-CoA + Delphinidin 3,5-diglucoside ⇌ CoA + Delphinidin 3-glucoside 5-caffoyl-glucoside + H+ in the cytosol. hydroxycinnamoyl-CoA:anthocyanidin 3,5-diglucoside 5-O-glucoside-6-O-hydroxycinnamoyltransferase, encoded by SEEE1319_RS24935.
- 4-coumaroyl-CoA(4-) + Pelargonidin 3,5-di-beta-D-glucoside ⇌ Pelargonidin 3-O-beta-D-glucoside 5-O-(6-coumaroyl-beta-D-glucoside) + CoA in the cytosol. hydroxycinnamoyl-CoA:anthocyanidin 3,5-diglucoside 5-O-glucoside-6-O-hydroxycinnamoyltransferase, encoded by SEEE1319_RS24935.
- 4-coumaroyl-CoA(4-) + Delphinidin 3,5-diglucoside ⇌ Delphinidin 3-O-beta-D-glucoside 5-O-(6-coumaroyl-beta-D-glucoside) + CoA in the cytosol. hydroxycinnamoyl-CoA:anthocyanidin 3,5-diglucoside 5-O-glucoside-6-O-hydroxycinnamoyltransferase, encoded by SEEE1319_RS24935.
- Caffeoyl-CoA + Cyanin ⇌ Cyanidin 3-glucoside 5-caffeoylglucoside + CoA + H+ in the cytosol. hydroxycinnamoyl-CoA:anthocyanidin 3,5-diglucoside 5-O-glucoside-6-O-hydroxycinnamoyltransferase, encoded by SEEE1319_RS24935.
- 4-coumaroyl-CoA(4-) + Cyanin ⇌ Cyanidin 3-O-beta-D-glucoside 5-O-(6-coumaroyl-beta-D-glucoside) + CoA in the cytosol. hydroxycinnamoyl-CoA:anthocyanidin 3,5-diglucoside 5-O-glucoside-6-O-hydroxycinnamoyltransferase, encoded by SEEE1319_RS24935.
- Kievitone hydrate ⇌ H2O + Kievitone in the cytosol. Kievitone-hydrate hydro-lyase, encoded by SEEE1319_RS27265.
- 4-Methylumbelliferyl acetate + H2O ⇌ Acetate + H+ + Hymecromone in the cytosol. 4-Methylumbelliferyl-acetate acylhydrolase, encoded by WP_000801777.1 or SEEE1319_RS30610.
- anthranilate + Malonyl-CoA ⇌ CoA + N-Malonylanthranilate in the cytosol. Malonyl-CoA:anthranilate N-malonyltransferase, encoded by SEEE1319_RS33365 or WP_001186670.1.
- NAD+ + (R)-Mandelate ⇌ Benzoylformate + H+ + NADH in the cytosol. (R)-mandelate:NAD+ 2-oxidoreductase, encoded by SEEE1319_RS36040 or WP_001289141.1 or WP_000799940.1.
- H2O + H+ + O2 + RCH2NH2 → Aldehyde + Hydrogen peroxide + Ammonium in the cytosol. RCH2NH2:oxygen oxidoreductase(deaminating)(flavin-containing), encoded by WP_001094307.1.
- O2 + Quercetin ⇌ 2-Protocatechoylphloroglucinolcarboxylate + carbon monoxide in the cytosol. quercetin:oxygen 2,3-oxidoreductase (decyclizing), encoded by WP_000809969.1 or WP_000639789.1.
- H2O + NAD+ + (R)-(+)-Citronellal ⇌ Citronellate + 2 H+ + NADH in the cytosol. (R)-(+)-Citronellal:NAD+ Oxidoreductase, encoded by SEEE1319_RS36040 or WP_001289141.1 or WP_000799940.1.
- H2O + NAD+ + (S)-3,7-Dimethyloct-6-enal ⇌ Citronellate + 2 H+ + NADH in the cytosol. (S)-(-)-Citronellal:NAD+ Oxidoreductase, encoded by WP_001289141.1 or WP_000799940.1 or SEEE1319_RS36040.
- Violaxanthin ⇌ Neoxanthin in the cytosol. violaxanthin-neoxanthin isomerase (epoxide-opening), encoded by SEEE1319_RS32945 or SEEE1319_RS43440.
- 9-cis-Neoxanthin ⇌ 9-cis-Violaxanthin in the cytosol. violaxanthin-neoxanthin isomerase (epoxide-opening), encoded by SEEE1319_RS43440 or SEEE1319_RS32945.

Genes: WP_000816247.1, SEEE1319_RS44645, SEEE1319_RS34675, SEEE1319_RS24935, SEEE1319_RS27265, WP_000801777.1, SEEE1319_RS30610, SEEE1319_RS33365, WP_001186670.1, SEEE1319_RS33205, WP_000805487.1, SEEE1319_RS36040, WP_001289141.1, WP_000799940.1, WP_001094307.1, WP_000809969.1, WP_000639789.1, SEEE1319_RS34075, WP_000098879.1, SEEE1319_RS32945, SEEE1319_RS43440